One subsystem of Path2Models BMID000000140555, a genome-scale metabolic model of Brucella melitensis (strain M5-90): 12 reactions and 11 genes.
The model assigns no subsystems; reactions are grouped by the KEGG pathway of their KEGG reaction, so a group may be only a fragment of its pathway. Arrows are two-way because the pipeline did not curate directions.

reaction | equation | compartment | EC | gene rule | PMID
D-glyceraldehyde-3-phosphate aldose-ketose-isomerase | glycerone phosphate <=> D-glyceraldehyde 3-phosphate | intracellular | 5.3.1.1 | BM590_A1137 or BM590_B0833 | -
1D-myo-Inositol 3-phosphate phosphohydrolase | H2O + 1D-myo-inositol 3-phosphate(2-) <=> myo-inositol + phosphate | intracellular | 3.1.3.25 | BM590_A1701 or BM590_B0206 or BM590_B0685 | -
myo-Inositol:NAD+ 2-oxidoreductase | H(+) + NADH(2-) + 2,4,6/3,5-pentahydroxycyclohexanone <=> myo-inositol + NAD(+) | intracellular | 1.1.1.18 | BM590_B0679 | -
1D-myo-Inositol 4-phosphate phosphohydrolase | H2O + 1D-myo-inositol 4-phosphate(2-) <=> myo-inositol + phosphate | intracellular | 3.1.3.25 | BM590_A1701 or BM590_B0206 or BM590_B0685 | -
1D-myo-Inositol 1-phosphate phosphohydrolase | H2O + 1D-myo-inositol 1-phosphate(2-) <=> myo-inositol + phosphate | intracellular | 3.1.3.25 | BM590_A1701 or BM590_B0206 or BM590_B0685 | -
3-Oxopropanoate:NAD+ oxidoreductase (decarboxylating, CoA-acetylating) | CoA + 3-oxopropanoate + NAD(+) <=> NADH(2-) + CO(2) + acetyl-CoA(4-) | intracellular | 1.2.1.-, 1.2.1.18, 1.2.1.27 | BM590_A1822 | -
3-Oxopropanoate:NADP+ oxidoreductase (decarboxylating, CoA-acetylating) | CO(2) + acetyl-CoA(4-) + NADPH <=> CoA + 3-oxopropanoate + NADP(+) | intracellular | 1.2.1.-, 1.2.1.18 | BM590_A1822 | -
D-chiro-inositol:NAD+ oxidoreductase | H(+) + NADH(2-) + 2D-2,3,5/4,6-pentahydroxycyclohexanone <=> 1D-chiro-inositol + NAD(+) | intracellular | 1.1.1.18, 1.1.1.n6 | BM590_B0679 | -
2,4,6/3,5-Pentahydroxycyclohexanone hydro-lyase | H(+) + 3D-3,5/4-trihydroxycyclohexane-1,2-dione + H2O <=> 2,4,6/3,5-pentahydroxycyclohexanone | intracellular | 4.2.1.44 | BM590_B0683 | -
3D-(3,5/4)-Trihydroxycyclohexane-1,2-dione acylhydrolase (decyclizing) | H(+) + 3D-3,5/4-trihydroxycyclohexane-1,2-dione + H2O <=> H(+) + 5-deoxy-D-glucuronate | intracellular | 3.7.1.-, 3.7.1.n2 | BM590_B0682 | -
5-Deoxy-glucuranate isomerase | 5-dehydro-2-deoxy-D-gluconate <=> 5-deoxy-D-glucuronate | intracellular | 5.3.1.-, 5.3.1.n1 | BM590_B0684 | -
ATP:5-dehydro-2-deoxy-D-gluconate 6-phosphotransferase | H(+) + 6-phosphonato-5-dehydro-2-deoxy-D-gluconate(3-) + ADP <=> 5-dehydro-2-deoxy-D-gluconate + ATP | intracellular | 2.7.1.92 | BM590_B0681 | -

Subsystem: Inositol phosphate metabolism